Citrate cycle (TCA cycle) in Saccharomyces cerevisiae S288C
Subsystem of The Consensus Genome-Scale Metabolic Model of Yeast (hongzhonglu/Unified_Yeast_GEMs_Database), a genome-scale metabolic model of Saccharomyces cerevisiae S288C. It holds 33 reactions and 42 genes.

1. citrate to cis-aconitate(3-), cytoplasmic (r_0303), EC 4.2.1.3
   citrate <-> cis-aconitate + H2O  (cytoplasm)
   Genes: ACO2

2. cis-aconitate(3-) to isocitrate (r_2305), EC 4.2.1.3
   cis-aconitate + H2O <-> isocitrate  (cytoplasm)
   Genes: ACO2

3. isocitrate dehydrogenase (NADP) (r_0659), EC 1.1.1.42
   isocitrate + NADP(+) -> 2-oxoglutarate + CO2 + NADPH  (cytoplasm)
   Genes: IDP1

4. fumarase, cytoplasmic (r_0452), EC 4.2.1.2
   fumarate + H2O <-> (S)-malate  (cytoplasm)
   Genes: FUM1

5. malate dehydrogenase, cytoplasmic (r_0714), EC 1.1.1.37
   (S)-malate + NAD <-> H+ + NADH + oxaloacetate  (cytoplasm)
   Genes: MDH2

6. phosphoenolpyruvate carboxykinase (r_0884), EC 4.1.1.49
   ATP + oxaloacetate -> ADP + CO2 + phosphoenolpyruvate  (cytoplasm)
   Genes: PCK1

7. glycine cleavage system (r_0501), EC 1.4.4.2, 1.8.1.4, 2.1.2.10
   L-glycine + NAD + THF -> 5,10-methylenetetrahydrofolate + ammonium + CO2 + NADH  (mitochondrion)
   Genes: GCV3 and GCV1 and LPD1 and GCV2

8. isocitrate dehydrogenase (NADP+), peroxisomal (r_0661), EC 1.1.1.42
   isocitrate + NADP(+) -> 2-oxoglutarate + CO2 + NADPH  (peroxisome)
   Genes: IDP1

9. itaconate-CoA ligase (ADP-forming) (r_0668), EC 6.2.1.5
   ATP + CoA + itaconate <-> ADP + itaconyl-CoA + phosphate  (mitochondrion)
   Genes: LSC2 and LSC1

10. malate dehydrogenase, peroxisomal (r_0715), EC 1.1.1.37
   (S)-malate + NAD <-> H+ + NADH + oxaloacetate  (peroxisome)
   Genes: MDH3

11. citrate synthase, peroxisomal (r_0301), EC 2.3.3.16
   acetyl-CoA + H2O + oxaloacetate -> citrate + CoA + H+  (peroxisome)
   Genes: CIT1

12. pyruvate carboxylase (r_0958), EC 6.4.1.1
   ATP + bicarbonate + pyruvate -> ADP + H+ + oxaloacetate + phosphate  (cytoplasm)
   Genes: PYC2 or Metschnikowia_matae@Seq_404 or yHMPu5000034655_Botryozyma_nematodophila@Seq_5483 or Metschnikowia_matae@Seq_1396 or yHMPu5000034950_Citeromyces_hawaiiensis@Seq_359 or yHMPu5000034631_Martiniozyma_abiesophila@Seq_6258 or yHMPu5000035261_Candida_ponderosae@Seq_5303 or yHMPu5000034631_Martiniozyma_abiesophila@Seq_4191 or yHMPu5000034952_Citeromyces_siamensis@Seq_2785 or Metschnikowia_borealis@Seq_2711 or yHMPu5000034673_Blastobotrys_nivea@Seq_6066

13. pyruvate dehydrogenase (r_0961), EC 1.2.4.1, 1.8.1.4, 2.3.1.12
   CoA + NAD + pyruvate -> acetyl-CoA + CO2 + NADH  (mitochondrion)
   Genes: PDB1 and PDA1 and LPD1 and PDX1 and LAT1

14. citrate synthase (r_0300), EC 2.3.3.1
   acetyl-CoA + H2O + oxaloacetate -> citrate + CoA + H+  (mitochondrion)
   Genes: CIT1 or CIT3

15. citrate to cis-aconitate(3-) (r_0302), EC 4.2.1.3
   citrate <-> cis-aconitate + H2O  (mitochondrion)
   Genes: ACO2

16. cis-aconitate(3-) to isocitrate (r_0280), EC 4.2.1.3
   cis-aconitate + H2O <-> isocitrate  (mitochondrion)
   Genes: ACO2

17. isocitrate dehydrogenase (NAD+) (r_0658), EC 1.1.1.41
   isocitrate + NAD -> 2-oxoglutarate + CO2 + NADH  (mitochondrion)
   Genes: IDH1 and IDH2

18. oxoglutarate dehydrogenase (lipoamide) (r_0832), EC 1.2.4.2, 1.8.1.4, 2.3.1.61
   2-oxoglutarate + H+ + lipoamide -> CO2 + S(8)-succinyldihydrolipoamide  (mitochondrion)
   Genes: KGD2 and LPD1 and KGD1

19. oxoglutarate dehydrogenase (dihydrolipoamide S-succinyltransferase) (r_0831), EC 1.2.4.2, 1.8.1.4, 2.3.1.61
   CoA + S(8)-succinyldihydrolipoamide -> dihydrolipoamide + succinyl-CoA  (mitochondrion)
   Genes: KGD2 and LPD1 and KGD1

20. glycine-cleavage complex (lipoamide) (r_0505), EC 1.2.4.2, 1.4.4.2, 1.8.1.4, 2.1.2.10, 2.3.1.61
   dihydrolipoamide + NAD -> H+ + lipoamide + NADH  (mitochondrion)
   Genes: (GCV3 and GCV1 and LPD1 and GCV2) or (KGD2 and LPD1 and KGD1)

21. glycine-cleavage complex (lipoamide) (r_0504), EC 1.4.4.2, 1.8.1.4, 2.1.2.10
   H+ + L-glycine + lipoamide -> CO2 + S(8)-aminomethyldihydrolipoamide  (mitochondrion)
   Genes: GCV3 and GCV1 and LPD1 and GCV2

22. glycine-cleavage system (lipoamide) (r_0509), EC 1.4.4.2, 1.8.1.4, 2.1.2.10
   S(8)-aminomethyldihydrolipoamide + THF -> 5,10-methylenetetrahydrofolate + ammonium + dihydrolipoamide  (mitochondrion)
   Genes: GCV3 and GCV1 and LPD1 and GCV2

23. succinate-CoA ligase (ADP-forming) (r_1022), EC 6.2.1.5
   ADP + phosphate + succinyl-CoA -> ATP + CoA + succinate  (mitochondrion)
   Genes: LSC2 and LSC1

24. succinate dehydrogenase (ubiquinone-6) (r_1021), EC 1.3.5.1
   succinate + ubiquinone-6 <-> fumarate + ubiquinol-6  (mitochondrion)
   Genes: SDH4 and SDH1 and SDH3 and SDH2

25. fumarase (r_0451), EC 4.2.1.2
   fumarate + H2O <-> (S)-malate  (mitochondrion)
   Genes: FUM1

26. malate dehydrogenase (r_0713), EC 1.1.1.37
   (S)-malate + NAD <-> H+ + NADH + oxaloacetate  (mitochondrion)
   Genes: MDH1

27. 2-methylcitrate synthase (r_0028), EC 2.3.3.1
   H2O + oxaloacetate + propionyl-CoA -> 2-methylcitrate + CoA + H+  (mitochondrion)
   Genes: CIT3

28. isocitrate dehydrogenase (r_2131), EC 1.1.1.42
   isocitrate + NADP(+) -> 2-oxoglutarate + CO2 + NADPH  (mitochondrion)
   Genes: IDP1

29. tetrahydrofolate aminomethyltransferase (r_1030), EC 1.4.4.2, 1.8.1.4, 2.1.2.10
   5,10-methenyl-THF + H2O -> 5-formyltetrahydrofolic acid + H+  (mitochondrion)
   Genes: GCV3 and GCV1 and LPD1 and GCV2

30. "acetyl-CoA:oxaloacetate C-acetyltransferase [(pro-S)-carboxymethyl-forming, ADP-phosphorylating]" (r_4710), EC 2.3.3.8, 4.1.3.6
   ATP + citrate + CoA -> acetyl-CoA + ADP + oxaloacetate + phosphate  (cytoplasm)
   Genes: yHMPu5000034749_Lipomyces_mesembrius@Seq_5037 or yHMPu5000034673_Blastobotrys_nivea@Seq_8232 or yHMPu5000034655_Botryozyma_nematodophila@Seq_2153 or Geotrichum_candidum@Seq_849

31. glycine-cleavage complex (lipoylprotein) (r_0506), EC 1.4.4.2, 1.8.1.4, 2.1.2.10
   H+ + L-glycine + lipoylprotein -> CO2 + S(8)-aminomethyldihydrolipoylprotein  (mitochondrion)
   Genes: GCV3 and GCV1 and LPD1 and GCV2

32. glycine-cleavage complex (lipoylprotein) (r_0507), EC 1.4.4.2, 1.8.1.4, 2.1.2.10
   S(8)-aminomethyldihydrolipoylprotein + THF -> 5,10-methylenetetrahydrofolate + ammonium + dihydrolipoylprotein  (mitochondrion)
   Genes: GCV3 and GCV1 and LPD1 and GCV2

33. glycine-cleavage complex (lipoylprotein) (r_0508), EC 1.4.4.2, 1.8.1.4, 2.1.2.10
   dihydrolipoylprotein + NAD -> H+ + lipoylprotein + NADH  (mitochondrion)
   Genes: GCV3 and GCV1 and LPD1 and GCV2

Genes: CIT3, ACO2, CIT1, FUM1, GCV3, GCV1, LPD1, GCV2, KGD2, KGD1, IDH1, IDH2, IDP1, LSC2, LSC1, MDH1, MDH2, MDH3, PCK1, PYC2, Metschnikowia_matae@Seq_404, yHMPu5000034655_Botryozyma_nematodophila@Seq_5483, Metschnikowia_matae@Seq_1396, yHMPu5000034950_Citeromyces_hawaiiensis@Seq_359, yHMPu5000034631_Martiniozyma_abiesophila@Seq_6258, yHMPu5000035261_Candida_ponderosae@Seq_5303, yHMPu5000034631_Martiniozyma_abiesophila@Seq_4191, yHMPu5000034952_Citeromyces_siamensis@Seq_2785, Metschnikowia_borealis@Seq_2711, yHMPu5000034673_Blastobotrys_nivea@Seq_6066, PDB1, PDA1, PDX1, LAT1, SDH4, SDH1, SDH3, SDH2, yHMPu5000034749_Lipomyces_mesembrius@Seq_5037, yHMPu5000034673_Blastobotrys_nivea@Seq_8232, yHMPu5000034655_Botryozyma_nematodophila@Seq_2153, Geotrichum_candidum@Seq_849